# Cardiolipin Biosynthesis CL(18:1(11Z)/16:0/22:5(7Z,10Z,13Z,16Z,19Z)/22:5(7Z,10Z,13Z,16Z,19Z)) (SMP0078651, PW079667)

Organism: Bos taurus
Category: Metabolic
Propagated by homology from PW029330

## Description
Cardiolipin (CL) is an important component of the inner mitochondrial membrane where it constitutes about 20% of the total lipid composition. It is essential for the optimal function of numerous enzymes that are involved in mitochondrial energy metabolism. (Wikipedia) Cardiolipin biosynthesis occurs mainly in the mitochondria, but there also exists an alternative synthesis route for CDP-diacylglycerol that takes place in the endoplasmic reticulum. This second route may supplement this pathway. All membrane-localized enzymes are coloured dark green in the image. First, dihydroxyacetone phosphate (or glycerone phosphate) from glycolysis is used by the cytosolic enzyme glycerol-3-phosphate dehydrogenase [NAD(+)] to synthesize sn-glycerol 3-phosphate. Second, the mitochondrial outer membrane enzyme glycerol-3-phosphate acyltransferase esterifies an acyl-group to the sn-1 position of sn-glycerol 3-phosphate to form 1-acyl-sn-glycerol 3-phosphate (lysophosphatidic acid or LPA). Third, the enzyme 1-acyl-sn-glycerol-3-phosphate acyltransferase converts LPA into phosphatidic acid (PA or 1,2-diacyl-sn-glycerol 3-phosphate) by esterifying an acyl-group to the sn-2 position of the glycerol backbone. PA is then transferred to the inner mitochondrial membrane to continue cardiolipin synthesis. Fourth, magnesium-dependent phosphatidate cytidylyltransferase catalyzes the conversion of PA into CDP-diacylglycerol. Fifth, CDP-diacylglycerol--glycerol-3-phosphate 3-phosphatidyltransferase synthesizes phosphatidylglycerophosphate (PGP). Sixth, phosphatidylglycerophosphatase and protein-tyrosine phosphatase dephosphorylates PGP to form phosphatidylglycerol (PG). Last, cardiolipin synthase catalyzes the synthesis of cardiolipin by transferring a phosphatidyl group from a second CDP-diacylglycerol to PG. It requires a divalent metal cation cofactor.

## Proteins
Glycerol-3-phosphate dehydrogenase [NAD(+)], cytoplasmic (GPD1, Q5EA88); Phosphatidate cytidylyltransferase 2 (CDS2, A0JNC1); Dihydroxyacetone phosphate acyltransferase (GNPAT, A4IF87); CDP-diacylglycerol--glycerol-3-phosphate 3-phosphatidyltransferase, mitochondrial (PGS1, Q2KJ28); CRLS1 protein (CRLS1, A5PJS7); Protein tyrosine phosphatase, mitochondrial 1 (PTPMT1, Q2NKZ7); 1-acyl-sn-glycerol-3-phosphate acyltransferase delta (AGPAT4, Q5E9R2)

## Metabolites
CDP-DG(18:1(11Z)/16:0); CDP-DG(22:5(7Z,10Z,13Z,16Z,19Z)/22:5(7Z,10Z,13Z,16Z,19Z)); CL(18:1(11Z)/16:0/22:5(7Z,10Z,13Z,16Z,19Z)/22:5(7Z,10Z,13Z,16Z,19Z)); Coenzyme A; Cytidine monophosphate; Cytidine triphosphate; Dihydroxyacetone phosphate; Glycerol 3-phosphate; Hydrogen Ion; LPA(18:1(11Z)/0:0); NAD; NADH; PA(18:1(11Z)/16:0); PG(18:1(11Z)/16:0); PGP(18:1(11Z)/16:0); Palmityl-CoA; Phosphate; Pyrophosphate; Water; cis-Vaccenoyl-CoA

## Reactions
1. NADH + Dihydroxyacetone phosphate + Hydrogen Ion => NAD + Glycerol 3-phosphate; catalyst: Glycerol-3-phosphate dehydrogenase [NAD(+)], cytoplasmic (GPD1)
2. Glycerol 3-phosphate + cis-Vaccenoyl-CoA => Coenzyme A + LPA(18:1(11Z)/0:0); catalyst: Dihydroxyacetone phosphate acyltransferase (GNPAT)
3. Palmityl-CoA + LPA(18:1(11Z)/0:0) => Coenzyme A + PA(18:1(11Z)/16:0); catalyst: 1-acyl-sn-glycerol-3-phosphate acyltransferase delta (AGPAT4)
4. Transport: PA(18:1(11Z)/16:0) [Mitochondrial Outer Membrane] => PA(18:1(11Z)/16:0) [Mitochondrial Inner Membrane]
5. Cytidine triphosphate + PA(18:1(11Z)/16:0) => CDP-DG(18:1(11Z)/16:0) + Pyrophosphate; catalyst: Phosphatidate cytidylyltransferase 2 (CDS2); EC 2.7.7.41
6. CDP-DG(18:1(11Z)/16:0) + Glycerol 3-phosphate => Cytidine monophosphate + PGP(18:1(11Z)/16:0); catalyst: CDP-diacylglycerol--glycerol-3-phosphate 3-phosphatidyltransferase, mitochondrial (PGS1); EC 2.7.8.5
7. Water + PGP(18:1(11Z)/16:0) => PG(18:1(11Z)/16:0) + Phosphate; catalyst: Protein tyrosine phosphatase, mitochondrial 1 (PTPMT1)
8. PG(18:1(11Z)/16:0) + CDP-DG(22:5(7Z,10Z,13Z,16Z,19Z)/22:5(7Z,10Z,13Z,16Z,19Z)) => Cytidine monophosphate + CL(18:1(11Z)/16:0/22:5(7Z,10Z,13Z,16Z,19Z)/22:5(7Z,10Z,13Z,16Z,19Z)); catalyst: CRLS1 protein (CRLS1)

## Linked pathways
Glycolysis via Dihydroxyacetone phosphate

## References
PMID 22409430